A KEGG organism pathway
Organism: Erwinia sp. Ejp617 (Prokaryotes > Bacteria > Enterobacteria > Erwinia)
Genes are placed on KEGG's reference pathway by orthology. The organism may not use every step.

Reactions:
* L-Asparagine => L-Aspartate. L-Asparagine + H2O <=> L-Aspartate + Ammonia (R00485, EC 3.5.1.1). Catalysed by L-asparaginase: ansA (EJP617_30620); L-asparaginase / beta-aspartyl-peptidase: ybiK (EJP617_23980).
* 3-Cyano-L-alanine => gamma-Glutamyl-beta-cyanoalanine. 3-Cyano-L-alanine + L-Glutamate <=> gamma-Glutamyl-beta-cyanoalanine + H2O (R03970, EC 2.3.2.2). Catalysed by gamma-glutamyltranspeptidase / glutathione hydrolase: ggt (EJP617_09550), ggt (EJP617_16580).
* 3-Aminopropiononitrile => gamma-Glutamyl-beta-aminopropiononitrile. 3-Aminopropiononitrile + L-Glutamate <=> gamma-Glutamyl-beta-aminopropiononitrile + H2O (R03971, EC 2.3.2.2). Catalysed by gamma-glutamyltranspeptidase / glutathione hydrolase: ggt.
* Dhurrin => (S)-4-Hydroxymandelonitrile. Dhurrin + H2O <=> (S)-4-Hydroxymandelonitrile + beta-D-Glucose (R10035, EC 3.2.1.21). Catalysed by beta-glucosidase: bglX (EJP617_23550).
* Glycine <=> L-Serine. 5,10-Methylenetetrahydrofolate + Glycine + H2O <=> Tetrahydrofolate + L-Serine (R00945, EC 2.1.2.1). Catalysed by glycine hydroxymethyltransferase: glyA (EJP617_00670).
* Prunasin => Mandelonitrile. Prunasin + H2O <=> Mandelonitrile + D-Glucose (R02558, EC 3.2.1.21). Catalysed by beta-glucosidase: bglX.
* Amygdalin => Prunasin. Prunasin + D-Glucose <=> Amygdalin + H2O (R02985, EC 3.2.1.21). Catalysed by beta-glucosidase: bglX.
* Lotaustralin => (2R)-2-Hydroxy-2-methylbutanenitrile. Lotaustralin + H2O <=> (2R)-2-Hydroxy-2-methylbutanenitrile + beta-D-Glucose (R10039, EC 3.2.1.21). Catalysed by beta-glucosidase: bglX.
* Linamarin => Acetone cyanohydrin. Linamarin + H2O <=> Acetone cyanohydrin + beta-D-Glucose (R10040, EC 3.2.1.21). Catalysed by beta-glucosidase: bglX.

This pathway is Cyanoamino acid metabolism - Erwinia sp. Ejp617.
KEGG pathway erj00460
Class: Metabolism > Metabolism of other amino acids
